A KEGG organism pathway
Organism: Rhodococcus sp. ZPP (Prokaryotes > Bacteria > Actinomycetota > Rhodococcus)
The steps and any description are KEGG's general ones. This genome's genes are matched to them by orthology.
Only part of this genome's gene assignments is listed here.

Reaction sequence 1 (genes listed for only part of it)
(1) L-Threonine => 2-Oxobutanoate. Reaction R00996.
(2) 2-Oxobutanoate => (S)-2-Aceto-2-hydroxybutanoate. Pyruvate + 2-Oxobutanoate <=> (S)-2-Aceto-2-hydroxybutanoate + CO2 (R08648, EC 2.2.1.6). Catalysed by acetolactate synthase I/III small subunit: ilvN (HYG77_28735).
(3) (S)-2-Aceto-2-hydroxybutanoate <=> (R)-3-Hydroxy-3-methyl-2-oxopentanoate (R05069, EC 1.1.1.86). Catalysed by ketol-acid reductoisomerase: ilvC (HYG77_28740).
(4) (R)-3-Hydroxy-3-methyl-2-oxopentanoate => (R)-2,3-Dihydroxy-3-methylpentanoate. (R)-2,3-Dihydroxy-3-methylpentanoate + NADP+ <=> (R)-3-Hydroxy-3-methyl-2-oxopentanoate + NADPH + H+ (R05068, EC 1.1.1.86). Catalysed by ketol-acid reductoisomerase: ilvC.
(5) (R)-2,3-Dihydroxy-3-methylpentanoate => (S)-3-Methyl-2-oxopentanoic acid. (R)-2,3-Dihydroxy-3-methylpentanoate <=> (S)-3-Methyl-2-oxopentanoic acid + H2O (R05070, EC 4.2.1.9). Catalysed by dihydroxy-acid dehydratase: ilvD (HYG77_20285), ilvD (HYG77_28720).
(6) (S)-3-Methyl-2-oxopentanoic acid <=> L-Isoleucine. Reaction R02199.

Reaction sequence 2
(1) Carbamoyl phosphate + L-Ornithine => L-Citrulline. Carbamoyl phosphate + L-Ornithine <=> Orthophosphate + L-Citrulline (R01398, EC 2.1.3.3). Catalysed by ornithine carbamoyltransferase: argF (HYG77_02380).
(2) L-Citrulline + L-Aspartate => N-(L-Arginino)succinate. ATP + L-Citrulline + L-Aspartate <=> AMP + Diphosphate + N-(L-Arginino)succinate (R01954, EC 6.3.4.5). Catalysed by argininosuccinate synthase: HYG77_02370.
(3) N-(L-Arginino)succinate => L-Arginine + Fumarate. N-(L-Arginino)succinate <=> Fumarate + L-Arginine (R01086, EC 4.3.2.1). Catalysed by argininosuccinate lyase: argH (HYG77_02365).

Reaction sequence 3 (genes listed for only part of it)
(1) Oxaloacetate + Acetyl-CoA => Citrate. Citrate + CoA <=> Acetyl-CoA + H2O + Oxaloacetate (R00351, EC 2.3.3.1). Catalysed by citrate synthase: HYG77_09300, HYG77_34825.
(2) Citrate => Isocitrate. Reaction R01325 then R01900 or R01324.
(3) Isocitrate => 2-Oxoglutarate. Isocitrate + NADP+ <=> Oxalosuccinate + NADPH + H+ (R01899, EC 1.1.1.42). Catalysed by isocitrate dehydrogenase: HYG77_27510. Then: Oxalosuccinate <=> 2-Oxoglutarate + CO2 (R00268, EC 1.1.1.42). Catalysed by isocitrate dehydrogenase: HYG77_27510. Alternatively: Isocitrate + NADP+ <=> 2-Oxoglutarate + CO2 + NADPH + H+ (R00267, EC 1.1.1.42). Catalysed by isocitrate dehydrogenase: HYG77_27510.

Reaction sequence 4 (genes listed for only part of it)
(1) Pyruvate => (S)-2-Acetolactate. (S)-2-Acetolactate + CO2 <=> 2 Pyruvate (R00226, EC 2.2.1.6). Catalysed by acetolactate synthase I/III small subunit: ilvN.
(2) (S)-2-Acetolactate <=> 3-Hydroxy-3-methyl-2-oxobutanoic acid (R05071, EC 1.1.1.86). Catalysed by ketol-acid reductoisomerase: ilvC.
(3) 3-Hydroxy-3-methyl-2-oxobutanoic acid => (R)-2,3-Dihydroxy-3-methylbutanoate. (R)-2,3-Dihydroxy-3-methylbutanoate + NADP+ <=> 3-Hydroxy-3-methyl-2-oxobutanoic acid + NADPH + H+ (R04440, EC 1.1.1.86). Catalysed by ketol-acid reductoisomerase: ilvC.
- Alternative to steps 2-3: (S)-2-Acetolactate => (R)-2,3-Dihydroxy-3-methylbutanoate. (R)-2,3-Dihydroxy-3-methylbutanoate + NADP+ <=> (S)-2-Acetolactate + NADPH + H+ (R04439, EC 1.1.1.86). Catalysed by ketol-acid reductoisomerase: ilvC.
(4) (R)-2,3-Dihydroxy-3-methylbutanoate => 3-Methyl-2-oxobutanoic acid. (R)-2,3-Dihydroxy-3-methylbutanoate <=> 3-Methyl-2-oxobutanoic acid + H2O (R04441, EC 4.2.1.9). Catalysed by dihydroxy-acid dehydratase: ilvD.
(5) 3-Methyl-2-oxobutanoic acid <=> L-Valine. Reaction R01214.
(6) New starting compound: 2-Oxobutanoate => (S)-2-Aceto-2-hydroxybutanoate. Reaction R08648 (ilvN), as in step 2 of reaction sequence 1.
(7) (S)-2-Aceto-2-hydroxybutanoate => (R)-3-Hydroxy-3-methyl-2-oxopentanoate. Reaction R05069 (ilvC), as in step 3 of reaction sequence 1.
(8) (R)-3-Hydroxy-3-methyl-2-oxopentanoate => (R)-2,3-Dihydroxy-3-methylpentanoate. Reaction R05068 (ilvC), as in step 4 of reaction sequence 1.
(9) (R)-2,3-Dihydroxy-3-methylpentanoate => (S)-3-Methyl-2-oxopentanoic acid. Reaction R05070 (ilvD), as in step 5 of reaction sequence 1.
(10) (S)-3-Methyl-2-oxopentanoic acid <=> L-Isoleucine. Reaction R02199.

Further reactions
- 2,3,4,5-Tetrahydrodipicolinate => N-Succinyl-2-L-amino-6-oxoheptanedioate. Succinyl-CoA + 2,3,4,5-Tetrahydrodipicolinate + H2O <=> CoA + N-Succinyl-2-L-amino-6-oxoheptanedioate (R04365, EC 2.3.1.117). Catalysed by 2,3,4,5-tetrahydropyridine-2,6-dicarboxylate N-succinyltransferase: dapD (HYG77_26170).
- L-Homocysteine => L-Methionine. 5-Methyltetrahydrofolate + L-Homocysteine <=> Tetrahydrofolate + L-Methionine (R00946, EC 2.1.1.13). Catalysed by 5-methyltetrahydrofolate--homocysteine methyltransferase: metH (HYG77_01965).
- L-Homocysteine => L-Methionine. 5-Methyltetrahydropteroyltri-L-glutamate + L-Homocysteine <=> Tetrahydropteroyltri-L-glutamate + L-Methionine (R04405, EC 2.1.1.14). Catalysed by 5-methyltetrahydropteroyltriglutamate--homocysteine methyltransferase: metE (HYG77_08320).
- L-Glutamate => N-Acetyl-L-glutamate. Acetyl-CoA + L-Glutamate <=> CoA + N-Acetyl-L-glutamate (R00259, EC 2.3.1.1). Catalysed by amino-acid N-acetyltransferase: HYG77_29485.
- N-Acetyl-L-glutamate => N-Acetyl-L-glutamate 5-phosphate. ATP + N-Acetyl-L-glutamate <=> ADP + N-Acetyl-L-glutamate 5-phosphate (R02649, EC 2.7.2.8). Catalysed by acetylglutamate kinase: argB (HYG77_02390).
- 3-Dehydroquinate => 3-Dehydroshikimate. 3-Dehydroquinate <=> 3-Dehydroshikimate + H2O (R03084, EC 4.2.1.10). Catalysed by 3-dehydroquinate dehydratase II: aroQ (HYG77_04495).
- Shikimate 3-phosphate => 5-O-(1-Carboxyvinyl)-3-phosphoshikimate. Phosphoenolpyruvate + Shikimate 3-phosphate <=> Orthophosphate + 5-O-(1-Carboxyvinyl)-3-phosphoshikimate (R03460, EC 2.5.1.19). Catalysed by 3-phosphoshikimate 1-carboxyvinyltransferase: aroA (HYG77_28035).
- 5-O-(1-Carboxyvinyl)-3-phosphoshikimate => Chorismate. 5-O-(1-Carboxyvinyl)-3-phosphoshikimate <=> Chorismate + Orthophosphate (R01714, EC 4.2.3.5). Catalysed by chorismate synthase: aroC (HYG77_30615).
- 2-Phospho-D-glycerate <=> Phosphoenolpyruvate. 2-Phospho-D-glycerate <=> Phosphoenolpyruvate + H2O (R00658, EC 4.2.1.11). Catalysed by enolase 1/2/3: eno (HYG77_24365).
- Phosphoenolpyruvate => Pyruvate. ATP + Pyruvate <=> ADP + Phosphoenolpyruvate (R00200, EC 2.7.1.40). Catalysed by pyruvate kinase: pyk (HYG77_02625).
- L-Cystathionine => L-Cysteine. L-Cystathionine + H2O <=> L-Cysteine + Ammonia + 2-Oxobutanoate (R01001, EC 4.4.1.1). Catalysed by cystathionine gamma-lyase: HYG77_28830.
- Chorismate => Anthranilate. Chorismate + Ammonia <=> Anthranilate + Pyruvate + H2O (R00985, EC 4.1.3.27). Catalysed by anthranilate synthase component I: HYG77_02670.
- Chorismate => Anthranilate. Chorismate + L-Glutamine <=> Anthranilate + Pyruvate + L-Glutamate (R00986, EC 4.1.3.27). Catalysed by anthranilate synthase component I: HYG77_02670.
- D-Erythrose 4-phosphate + D-Fructose 6-phosphate <=> Sedoheptulose 7-phosphate + D-Glyceraldehyde 3-phosphate. Sedoheptulose 7-phosphate + D-Glyceraldehyde 3-phosphate <=> D-Erythrose 4-phosphate + D-Fructose 6-phosphate (R08575, EC 2.2.1.2). Catalysed by transaldolase: tal (HYG77_30845), tal (HYG77_32105).
- D-Ribulose 5-phosphate <=> D-Ribose 5-phosphate. D-Ribose 5-phosphate <=> D-Ribulose 5-phosphate (R01056, EC 5.3.1.6). Catalysed by ribose 5-phosphate isomerase B: HYG77_04540.
- D-Fructose 1,6-bisphosphate <=> D-Glyceraldehyde 3-phosphate. D-Fructose 1,6-bisphosphate <=> Glycerone phosphate + D-Glyceraldehyde 3-phosphate (R01068, EC 4.1.2.13). Catalysed by fructose-bisphosphate aldolase, class II: fbaA (HYG77_22980).
- (R)-2-Methylmalate => 2-Methylmaleate. (R)-2-Methylmalate <=> 2-Methylmaleate + H2O (R03896, EC 4.2.1.35). Catalysed by 3-isopropylmalate/(R)-2-methylmalate dehydratase large subunit: leuC (HYG77_28795); 3-isopropylmalate/(R)-2-methylmalate dehydratase small subunit: leuD (HYG77_28800).
- 2-Methylmaleate => D-erythro-3-Methylmalate. 2-Methylmaleate + H2O <=> D-erythro-3-Methylmalate (R03898, EC 4.2.1.35). Catalysed by 3-isopropylmalate/(R)-2-methylmalate dehydratase large subunit: leuC; 3-isopropylmalate/(R)-2-methylmalate dehydratase small subunit: leuD.
- Prephenate => Phenylpyruvate. Prephenate <=> Phenylpyruvate + H2O + CO2 (R01373, EC 4.2.1.51). Catalysed by prephenate dehydratase: pheA (HYG77_13860).
- L-Arogenate => L-Phenylalanine. L-Arogenate <=> L-Phenylalanine + H2O + CO2 (R00691, EC 4.2.1.51). Catalysed by prephenate dehydratase: pheA.
- D-Ribose 5-phosphate => 5-Phospho-alpha-D-ribose 1-diphosphate. ATP + D-Ribose 5-phosphate <=> AMP + 5-Phospho-alpha-D-ribose 1-diphosphate (R01049, EC 2.7.6.1). Catalysed by ribose-phosphate pyrophosphokinase: HYG77_24295.
- Phosphoribosyl-AMP => 5-(5-Phospho-D-ribosylaminoformimino)-1-(5-phosphoribosyl)-imidazole-4-carboxamide. Phosphoribosyl-AMP + H2O <=> 5-(5-Phospho-D-ribosylaminoformimino)-1-(5-phosphoribosyl)-imidazole-4-carboxamide (R04037, EC 3.5.4.19). Catalysed by phosphoribosyl-AMP cyclohydrolase: hisI (HYG77_02695).
- N-(5'-Phospho-D-1'-ribulosylformimino)-5-amino-1-(5''-phospho-D-ribosyl)-4-imidazolecarboxamide => D-erythro-1-(Imidazol-4-yl)glycerol 3-phosphate. N-(5'-Phospho-D-1'-ribulosylformimino)-5-amino-1-(5''-phospho-D-ribosyl)-4-imidazolecarboxamide + L-Glutamine <=> D-erythro-1-(Imidazol-4-yl)glycerol 3-phosphate + 1-(5'-Phosphoribosyl)-5-amino-4-imidazolecarboxamide + L-Glutamate (R04558, EC 4.3.2.10). Catalysed by imidazole glycerol-phosphate synthase subunit HisF: hisF (HYG77_02700); imidazole glycerol-phosphate synthase subunit HisH: hisH (HYG77_02720).
- L-Histidinol phosphate => L-Histidinol. L-Histidinol phosphate + H2O <=> L-Histidinol + Orthophosphate (R03013, EC 3.1.3.15). Catalysed by histidinol-phosphatase: hisN (HYG77_28315).
- L-Aspartate 4-semialdehyde => L-2,4-Diaminobutanoate. L-Glutamate + L-Aspartate 4-semialdehyde <=> 2-Oxoglutarate + L-2,4-Diaminobutanoate (R06977, EC 2.6.1.76). Catalysed by diaminobutyrate-2-oxoglutarate transaminase: ectB (HYG77_04280).
- Pyruvate => Oxaloacetate. ATP + Pyruvate + HCO3- <=> ADP + Orthophosphate + Oxaloacetate (R00344, EC 6.4.1.1). Catalysed by pyruvate carboxylase: HYG77_28885.
- 3-Methyl-2-oxobutanoic acid => alpha-Isopropylmalate. alpha-Isopropylmalate + CoA <=> Acetyl-CoA + 3-Methyl-2-oxobutanoic acid + H2O (R01213, EC 2.3.3.13). Catalysed by 2-isopropylmalate synthase: leuA (HYG77_12910).
- alpha-Isopropylmalate => (2R,3S)-3-Isopropylmalate. (2R,3S)-3-Isopropylmalate <=> alpha-Isopropylmalate (R10170, EC 4.2.1.33). Catalysed by 3-isopropylmalate/(R)-2-methylmalate dehydratase large subunit: leuC; 3-isopropylmalate/(R)-2-methylmalate dehydratase small subunit: leuD.
- L-Aspartate => L-Asparagine. ATP + L-Aspartate + L-Glutamine + H2O <=> AMP + Diphosphate + L-Asparagine + L-Glutamate (R00578, EC 6.3.5.4). Catalysed by asparagine synthase (glutamine-hydrolysing): asnB (HYG77_03300).
- L-Glutamine => L-Glutamate. 2 L-Glutamate + NADP+ <=> L-Glutamine + 2-Oxoglutarate + NADPH + H+ (R00114, EC 1.4.1.13). Catalysed by glutamate synthase (NADPH) large chain: HYG77_06850, gltB (HYG77_15780); glutamate synthase (NADPH) small chain: HYG77_02630, HYG77_15775.
- L-Histidinol => L-Histidine. L-Histidinol + 2 NAD+ + H2O <=> L-Histidine + 2 NADH + 2 H+ (R01158, EC 1.1.1.23). Catalysed by histidinol dehydrogenase: hisD (HYG77_02745).

This pathway is Biosynthesis of amino acids - Rhodococcus sp. ZPP.
KEGG pathway rhzp01230
Class: Pathway map

Modules complete in this genome
- Shikimate pathway, phosphoenolpyruvate + erythrose-4P => chorismate (M00022)
- Histidine biosynthesis, PRPP => histidine (M00026)
- Ectoine biosynthesis, aspartate => ectoine (M00033)
- Citrate cycle, first carbon oxidation, oxaloacetate => 2-oxoglutarate (M00010)
- PRPP biosynthesis, ribose-5P => PRPP (M00005)
- Pentose phosphate pathway, non-oxidative phase, fructose-6P => ribose-5P (M00007)
- Lysine biosynthesis, succinyl-DAP pathway, aspartate => lysine (M00016)
- Isoleucine biosynthesis, threonine => 2-oxobutanoate => isoleucine (M00570)
- Leucine biosynthesis, 2-oxoisovalerate => 2-oxoisocaproate (M00432)
- Arginine biosynthesis, ornithine => arginine (M00844)
